Lysine metabolism in Staphylococcus aureus M1481
Subsystem of AGORA2 Staphylococcus aureus M1481, a genome-scale metabolic model of Staphylococcus aureus M1481, version 2.01. It holds 8 reactions and 8 genes.

reaction | equation | compartment | EC | gene rule | PMID
4-hydroxy-tetrahydrodipicolinate synthase | L-Aspartate 4-semialdehyde + Pyruvate <=> 4-hydroxy-tetrahydrodipicolinate + H2O + H+ | cytosol | - | 1158497.3.830.peg | -
4-hydroxy-tetrahydrodipicolinate reductase | 4-hydroxy-tetrahydrodipicolinate + H+ + NADH <=> H2O + NAD+ + 2,3,4,5-Tetrahydrodipicolinate | cytosol | - | 1158497.3.831.peg | -
L,L-diaminopimelate aminotransferase (irreversible) | L-glutamate + H2O + H+ + 2,3,4,5-Tetrahydrodipicolinate => LL-2,6-Diaminoheptanedioate + 2-Oxoglutarate | cytosol | - | 1158497.3.832.peg | -
diaminopimelate epimerase | LL-2,6-Diaminoheptanedioate <=> meso-2,6-Diaminoheptanedioate | cytosol | 5.1.1.7 | UEA_RS08245 | -
diaminopimelate decarboxylase | meso-2,6-Diaminoheptanedioate + H+ => CO2 + L-lysine | cytosol | 4.1.1.20 | 1158497.3.1117_21.peg | -
lysine decarboxylase | H+ + L-lysine => 1,5-Diaminopentane + CO2 | cytosol | 4.1.1.18 | UEA_RS17195 | -
Acetyl-L,L-diaminopimelate aminotransferase | 2-Oxoglutarate + N6-Acetyl-LL-2,6-diaminoheptanedioate <=> N Acetyl L 2 amino 6 oxopimelate + L-glutamate | cytosol | 2.6.1.- | 1158497.3.833.peg | -
N-acetyl-L,L-diaminopimelate deacetylase irreversible | H2O + N6-Acetyl-LL-2,6-diaminoheptanedioate => LL-2,6-Diaminoheptanedioate + Acetate | cytosol | - | 1158497.3.834_18.peg | -